D-Glutamine and D-glutamate metabolism in Methylocystis bryophila
Subsystem of mbry_add_from_modelseed_3_2 (xinlia/BuildGEM), a genome-scale metabolic model of Methylocystis bryophila. It holds 3 reactions.
The model file names no subsystems; reactions are grouped by the subsystem or pathway that their identifiers have in BiGG, VMH, KEGG or MetaCyc, so a group may be only a fragment of its pathway.

1. D-Glutamine amidohydrolase, EC 3.5.1.2, 3.5.1.35, 3.5.1.38
   D-Glutamine + H2O -> D-Glutamate + NH3  (cytosol)

2. UDP-N-acetylmuramoyl-L-alanine:D-glutamate ligase(ADP-forming), EC 6.3.2.9
   UDP-N-acetylmuramoyl-L-alanine + ATP + D-Glutamate -> ADP + Phosphate + H+ + UDP-N-acetylmuramoyl-L-alanyl-D-glutamate  (cytosol)

3. UDP-N-acetylmuramate:L-alanine ligase (ADP-forming), EC 6.3.2.8
   ATP + L-Alanine + UDP-MurNAc -> ADP + Phosphate + H+ + UDP-N-acetylmuramoyl-L-alanine  (cytosol)